Porphyrin metabolism - Francisella philomiragia GA01-2801
KEGG pathway fpj00860
Organism: Francisella philomiragia GA01-2801 (Prokaryotes > Bacteria > other Gammaproteobacteria > Francisella)
The steps and any description are KEGG's general ones. This genome's genes are matched to them by orthology.
Class: Metabolism > Metabolism of cofactors and vitamins

Heme biosynthesis, plants and bacteria, glutamate => heme (module M00121, partly present):
1. L-Glutamate => L-Glutamyl-tRNA(Glu). tRNA(Glu) + L-Glutamate + ATP <=> L-Glutamyl-tRNA(Glu) + Diphosphate + AMP (R05578, EC 6.1.1.17). Catalysed by glutamyl-tRNA synthetase: gltX (LA02_218).
2. L-Glutamyl-tRNA(Glu) => (S)-4-Amino-5-oxopentanoate. L-Glutamyl-tRNA(Glu) + NADPH + H+ <=> (S)-4-Amino-5-oxopentanoate + tRNA(Glu) + NADP+ (R04109, EC 1.2.1.70). Catalysed by glutamyl-tRNA reductase: hemA (LA02_728).
3. (S)-4-Amino-5-oxopentanoate => 5-Aminolevulinate. 5-Aminolevulinate <=> (S)-4-Amino-5-oxopentanoate (R02272, EC 5.4.3.8). Catalysed by glutamate-1-semialdehyde 2,1-aminomutase: hemL (LA02_1510).
4. 5-Aminolevulinate => Porphobilinogen. 2 5-Aminolevulinate <=> Porphobilinogen + 2 H2O (R00036, EC 4.2.1.24). Catalysed by porphobilinogen synthase: LA02_1896.
5. Porphobilinogen => Hydroxymethylbilane. 4 Porphobilinogen + H2O <=> Hydroxymethylbilane + 4 Ammonia (R00084, EC 2.5.1.61). Catalysed by hydroxymethylbilane synthase: hemC (LA02_586).
6. Hydroxymethylbilane => Uroporphyrinogen III. Hydroxymethylbilane <=> Uroporphyrinogen III + H2O (R03165, EC 4.2.1.75). Catalysed by uroporphyrinogen-III synthase: LA02_976.
7. Uroporphyrinogen III => Coproporphyrinogen III. Uroporphyrinogen III <=> Coproporphyrinogen III + 4 CO2 (R03197, EC 4.1.1.37). Catalysed by uroporphyrinogen decarboxylase: hemE (LA02_308).
8. Coproporphyrinogen III => Protoporphyrinogen IX. Coproporphyrinogen III + Oxygen <=> Protoporphyrinogen IX + 2 CO2 + 2 H2O (R03220, EC 1.3.3.3). Catalysed by coproporphyrinogen III oxidase: LA02_1571.
9. Protoporphyrinogen IX => Protoporphyrin. Reaction R03222 or R09489 or R12605. No gene is listed for this step.
10. Protoporphyrin => Heme. Protoporphyrin + Fe2+ <=> Heme + 2 H+ (R00310, EC 4.98.1.1). Catalysed by protoporphyrin/coproporphyrin ferrochelatase: hemH (LA02_1303).

Further reactions:
* Coproporphyrin III => Fe-coproporphyrin III. Fe-coproporphyrin III + 2 H+ <=> Coproporphyrin III + Fe2+ (R11329, EC 4.99.1.9). Catalysed by protoporphyrin/coproporphyrin ferrochelatase: hemH.
* Fe-coproporphyrin III => Heme. Fe-coproporphyrin III + 2 S-Adenosyl-L-methionine <=> Heme + 2 CO2 + 2 5'-Deoxyadenosine + 2 L-Methionine (R12002, EC 1.3.98.6). Catalysed by AdoMet-dependent heme synthase: LA02_1355.
* Uroporphyrinogen I => Coproporphyrinogen I. Uroporphyrinogen I <=> Coproporphyrinogen I + 4 CO2 (R04972, EC 4.1.1.37). Catalysed by uroporphyrinogen decarboxylase: hemE.
